RNA degradation - Ehrlichia chaffeensis Osceola
KEGG pathway echs03018
Organism: Ehrlichia chaffeensis Osceola (Prokaryotes > Bacteria > Alphaproteobacteria > Ehrlichia)
Genes are placed on KEGG's reference pathway by orthology. The organism may not use every step.
Only part of this genome's gene assignments is listed here.
Class: Genetic Information Processing > Folding, sorting and degradation

Genes:
  pnp (ECHOSC_0656): polyribonucleotide nucleotidyltransferase [K00962; EC 2.7.7.8]
  ECHOSC_0068: poly A polymerase head domain protein [K00970; EC 2.7.7.19]
  eno (ECHOSC_0484): phosphopyruvate hydratase [K01689; EC 4.2.1.11]
  ECHOSC_0891: transcription termination factor Rho [K03628]
  dnaK (ECHOSC_0415): molecular chaperone DnaK [K04043]
  groL (ECHOSC_0319): chaperonin GroEL [K04077; EC 5.6.1.7]
  ECHOSC_0414: ribonuclease, Rne/Rng family domain protein [K08300; EC 3.1.26.12]
